AGORA2 Escherichia coli P0302308 14: Nitrogen metabolism
Organism: Escherichia coli P0302308 14
6 reactions and 3 genes.

1. carbamate hydro-lyase, EC 4.2.1.104
   Cyanate + Water => Carbamate  (cytosol)
   Genes: ECP030230814_RS02085

2. carbamate hydro-lyase, EC 4.2.1.104
   Carbamate + 2 proton <=> Carbon dioxide + Ammonium  (cytosol)
   Genes: ECP030230814_RS02085

3. Cyanate C-N-lyase
   Cyanate + proton + Bicarbonate <=> Carbamate + Carbon dioxide  (cytosol)
   Genes: ECP030230814_RS02085

4. nitric oxide dioxygenase, EC 1.14.12.17
   Nicotinamide adenine dinucleotide - reduced + 2 Nitric oxide + 2 O2 => proton + Nicotinamide adenine dinucleotide + 2 Nitrate  (cytosol)
   Genes: 1116162.3.2815_88.peg

5. nitric oxide dioxygenase, EC 1.14.12.17
   Nicotinamide adenine dinucleotide phosphate - reduced + 2 Nitric oxide + 2 O2 => proton + Nicotinamide adenine dinucleotide phosphate + 2 Nitrate  (cytosol)
   Genes: 1116162.3.2815_88.peg

6. Ureidoglycolate hydrolase, EC 3.5.3.19
   Water + 2 proton + (-)-Ureidoglycolate => Carbon dioxide + glyoxylate + 2 Ammonium  (cytosol)
   Genes: ECP030230814_RS03105

Genes: ECP030230814_RS02085, 1116162.3.2815_88.peg, ECP030230814_RS03105